Fatty Acid Degradation in Bacillus subtilis subsp. subtilis str. 168
Subsystem of al1.chip4-batch8.240401_constrained (YahyaFarooqi/AntiGEM), a genome-scale metabolic model of Bacillus subtilis subsp. subtilis str. 168. It holds 6 reactions and 9 genes.
The model file names no subsystems; reactions are grouped by the subsystem or pathway that their identifiers have in BiGG, VMH, KEGG or MetaCyc, so a group may be only a fragment of its pathway.

1. Acyl-CoA dehydrogenase (hexanoyl-CoA) (ACOAD2), EC 1.3.1.44
   Hexanoyl-CoA (n-C6:0CoA) + Nicotinamide adenine dinucleotide -> H+ + Trans-Hex-2-enoyl-CoA + Nicotinamide adenine dinucleotide - reduced  (cytosol)
   Genes: acdA or mmgC

2. Acyl-CoA dehydrogenase (butanoyl-CoA) (ACOAD1), EC 1.3.1.44, 1.3.99.2, 1.3.1.9
   Butanoyl-CoA + Nicotinamide adenine dinucleotide -> Crotonoyl-CoA + H+ + Nicotinamide adenine dinucleotide - reduced  (cytosol)
   Genes: fadE or mmgC or acdA or ldeJ or ydbM

3. Fatty acid  CoA ligase  tetradecanoate (FACOAL140)
   ATP + Coenzyme A + Tetradecanoate (n-C14:0) -> AMP + Diphosphate + Tetradecanoyl-CoA (n-C14:0CoA)  (cytosol)
   Genes: yhfT or lcfB or ldeI or lcfA

4. Acyl-CoA dehydrogenase (tetradecanoyl-CoA) (ACOAD6), EC 1.3.99.3
   Nicotinamide adenine dinucleotide + Tetradecanoyl-CoA (n-C14:0CoA) -> H+ + Nicotinamide adenine dinucleotide - reduced + Trans-Tetradec-2-enoyl-CoA  (cytosol)
   Genes: acdA or mmgC

5. Acyl-CoA dehydrogenase (octanoyl-CoA) (ACOAD3), EC 1.3.99.3
   Nicotinamide adenine dinucleotide + Octanoyl-CoA (n-C8:0CoA) -> H+ + Nicotinamide adenine dinucleotide - reduced + Trans-Oct-2-enoyl-CoA  (cytosol)
   Genes: mmgC or acdA

6. Fatty acid  CoA ligase  octadecanoate (FACOAL180_2), EC 6.2.1.3
   ATP + Coenzyme A + Octadecanoate (n-C18:0) -> AMP + Diphosphate + Stearyl CoA n C180CoA  (cytosol)
   Genes: lcfB or yhfT or ldeI or lcfA